Pathway: beta-Alanine metabolism - Escherichia coli K-12 DH10B
KEGG pathway ecd00410
Organism: Escherichia coli K-12 DH10B (Prokaryotes > Bacteria > Enterobacteria > Escherichia)
Projected from a reference pathway through KEGG orthologs, so not all of it need apply to this organism.
Class: Metabolism > Metabolism of other amino acids

Reactions:
* Propenoyl-CoA <=> 3-Hydroxypropionyl-CoA. 3-Hydroxypropionyl-CoA <=> Propenoyl-CoA + H2O (R03045, EC 4.2.1.17). Catalysed by enoyl-CoA hydratase: paaF (ECDH10B_1518); 3-hydroxyacyl-CoA dehydrogenase / enoyl-CoA hydratase / 3-hydroxybutyryl-CoA epimerase: fadJ (ECDH10B_2504); 3-hydroxyacyl-CoA dehydrogenase / enoyl-CoA hydratase / 3-hydroxybutyryl-CoA epimerase / enoyl-CoA isomerase: fadB (ECDH10B_4035).
* beta-Alanine <=> 3-Oxopropanoate. beta-Alanine + 2-Oxoglutarate <=> 3-Oxopropanoate + L-Glutamate (R00908, EC 2.6.1.19). Catalysed by 4-aminobutyrate aminotransferase: puuE (ECDH10B_1419); 4-aminobutyrate aminotransferase / (S)-3-amino-2-methylpropionate transaminase / 5-aminovalerate transaminase: gabT (ECDH10B_2829).
* beta-Alanine => Pantothenate. ATP + (R)-Pantoate + beta-Alanine <=> AMP + Diphosphate + Pantothenate (R02473, EC 6.3.2.1). Catalysed by pantoate--beta-alanine ligase: panC (ECDH10B_0113).
* L-Aspartate => beta-Alanine. L-Aspartate <=> beta-Alanine + CO2 (R00489, EC 4.1.1.11, 4.1.1.15). Catalysed by aspartate 1-decarboxylase: panD (ECDH10B_0111); glutamate decarboxylase: gadB (ECDH10B_1624), gadA (ECDH10B_3694).
* 5,6-Dihydrouracil <=> Uracil. 5,6-Dihydrouracil + NAD+ <=> Uracil + NADH + H+ (R00977, EC 1.3.1.1). Catalysed by dihydropyrimidine dehydrogenase (NAD+) subunit PreT: yeiT (ECDH10B_2303); dihydropyrimidine dehydrogenase (NAD+) subunit PreA: yeiA (ECDH10B_2304).
* 5,6-Dihydrouracil <=> 3-Ureidopropionate. 5,6-Dihydrouracil + H2O <=> 3-Ureidopropionate (R02269, EC 3.5.2.2). Catalysed by dihydropyrimidinase: hyuA (ECDH10B_3048).
* 4-Aminobutyraldehyde => 4-Aminobutanoate. 4-Aminobutyraldehyde + NAD+ + H2O <=> 4-Aminobutanoate + NADH + H+ (R02549, EC 1.2.1.19). Catalysed by aminobutyraldehyde dehydrogenase: ydcW (ECDH10B_1574).
* 1,3-Diaminopropane => 3-Aminopropanal. 1,3-Diaminopropane + Oxygen + H2O <=> 3-Aminopropanal + Ammonia + Hydrogen peroxide (R03139, EC 1.4.3.21). Catalysed by primary-amine oxidase: tynA (ECDH10B_1511).
